A KEGG organism pathway
Organism: Francisella sp. LA112445 (Prokaryotes > Bacteria > other Gammaproteobacteria > Francisella)
Projected from a reference pathway through KEGG orthologs, so not all of it need apply to this organism.

Reaction sequence 1
1) 5-Phospho-alpha-D-ribose 1-diphosphate <=> 1-(5-Phospho-D-ribosyl)-ATP. 1-(5-Phospho-D-ribosyl)-ATP + Diphosphate <=> ATP + 5-Phospho-alpha-D-ribose 1-diphosphate (R01071, EC 2.4.2.17). Catalysed by ATP phosphoribosyltransferase: FIP56_06735.
2) 1-(5-Phospho-D-ribosyl)-ATP => Phosphoribosyl-AMP. 1-(5-Phospho-D-ribosyl)-ATP + H2O <=> Phosphoribosyl-AMP + Diphosphate (R04035, EC 3.6.1.31). Catalysed by phosphoribosyl-AMP cyclohydrolase / phosphoribosyl-ATP pyrophosphohydrolase: FIP56_06700.
3) Phosphoribosyl-AMP => 5-(5-Phospho-D-ribosylaminoformimino)-1-(5-phosphoribosyl)-imidazole-4-carboxamide. Phosphoribosyl-AMP + H2O <=> 5-(5-Phospho-D-ribosylaminoformimino)-1-(5-phosphoribosyl)-imidazole-4-carboxamide (R04037, EC 3.5.4.19). Catalysed by phosphoribosyl-AMP cyclohydrolase / phosphoribosyl-ATP pyrophosphohydrolase: FIP56_06700.
4) 5-(5-Phospho-D-ribosylaminoformimino)-1-(5-phosphoribosyl)-imidazole-4-carboxamide <=> N-(5'-Phospho-D-1'-ribulosylformimino)-5-amino-1-(5''-phospho-D-ribosyl)-4-imidazolecarboxamide (R04640, EC 5.3.1.16). Catalysed by phosphoribosylformimino-5-aminoimidazole carboxamide ribotide isomerase: hisA (FIP56_06710).
5) N-(5'-Phospho-D-1'-ribulosylformimino)-5-amino-1-(5''-phospho-D-ribosyl)-4-imidazolecarboxamide => D-erythro-1-(Imidazol-4-yl)glycerol 3-phosphate. N-(5'-Phospho-D-1'-ribulosylformimino)-5-amino-1-(5''-phospho-D-ribosyl)-4-imidazolecarboxamide + L-Glutamine <=> D-erythro-1-(Imidazol-4-yl)glycerol 3-phosphate + 1-(5'-Phosphoribosyl)-5-amino-4-imidazolecarboxamide + L-Glutamate (R04558, EC 4.3.2.10). Catalysed by imidazole glycerol-phosphate synthase subunit HisF: hisF (FIP56_02805), hisF (FIP56_06705); imidazole glycerol-phosphate synthase subunit HisH: hisH (FIP56_02800), hisH (FIP56_06715).
6) D-erythro-1-(Imidazol-4-yl)glycerol 3-phosphate => 3-(Imidazol-4-yl)-2-oxopropyl phosphate. D-erythro-1-(Imidazol-4-yl)glycerol 3-phosphate <=> 3-(Imidazol-4-yl)-2-oxopropyl phosphate + H2O (R03457, EC 4.2.1.19). Catalysed by imidazoleglycerol-phosphate dehydratase / histidinol-phosphatase: hisB (FIP56_06720).
7) 3-(Imidazol-4-yl)-2-oxopropyl phosphate <=> L-Histidinol phosphate. L-Histidinol phosphate + 2-Oxoglutarate <=> 3-(Imidazol-4-yl)-2-oxopropyl phosphate + L-Glutamate (R03243, EC 2.6.1.9). Catalysed by histidinol-phosphate aminotransferase: hisC (FIP56_06725).
8) L-Histidinol phosphate => L-Histidinol. L-Histidinol phosphate + H2O <=> L-Histidinol + Orthophosphate (R03013, EC 3.1.3.15). Catalysed by imidazoleglycerol-phosphate dehydratase / histidinol-phosphatase: hisB.
9) L-Histidinol => L-Histidinal. L-Histidinol + NAD+ <=> L-Histidinal + NADH + H+ (R03012, EC 1.1.1.23). Catalysed by histidinol dehydrogenase: hisD (FIP56_06730).
10) L-Histidinal => L-Histidine. L-Histidinal + H2O + NAD+ <=> L-Histidine + NADH + H+ (R01163, EC 1.1.1.23). Catalysed by histidinol dehydrogenase: hisD.

Further reactions
* L-Glutamate + L-Cysteine => gamma-L-Glutamyl-L-cysteine. ATP + L-Glutamate + L-Cysteine <=> ADP + Orthophosphate + gamma-L-Glutamyl-L-cysteine (R00894, EC 6.3.2.2). Catalysed by glutamate---cysteine ligase: gshA (FIP56_01435).
* N-Formyl-L-aspartate => L-Aspartate. N-Formyl-L-aspartate + H2O <=> Formate + L-Aspartate (R00526, EC 3.5.1.15). Catalysed by aspartoacylase: FIP56_01345.

The pathway described above: Histidine metabolism - Francisella sp. LA112445
KEGG pathway frl00340
Class: Metabolism > Amino acid metabolism

Modules complete in this genome
* Histidine biosynthesis, PRPP => histidine (M00026)
